One subsystem of gapfilled_cpd11461_c0 (C-CoMP-STC/GEM-mit1002), a genome-scale metabolic model of an organism or community that the file does not name: 15 reactions and 9 genes.
The model file names no subsystems; reactions are grouped by the subsystem or pathway that their identifiers have in BiGG, VMH, KEGG or MetaCyc, so a group may be only a fragment of its pathway.

1. 5-Dehydro-4-deoxy-D-glucuronate ketol-isomerase, EC 5.3.1.17
   5-Dehydro-4-deoxy-D-glucuronate ⇌ 2,5-Diketo-3-deoxy-D-gluconate  (cytosol)
   Genes: 2341

2. 2-Dehydro-3-deoxy-D-gluconate:NAD+ 5-oxidoreductase, EC 1.1.1.125, 1.1.1.127
   NAD + 2-keto-3-deoxygluconate ⇌ NADH + H+ + 2,5-Diketo-3-deoxy-D-gluconate  (cytosol)
   Genes: 3196 or 2340

3. UTP:alpha-D-glucose-1-phosphate uridylyltransferase, EC 2.7.7.9
   UTP + Glucose-1-phosphate → PPi + UDP-glucose  (cytosol)
   Genes: 956

4. UDP-glucose:NAD+ 6-oxidoreductase, EC 1.1.1.22
   H2O + 2 NAD + UDP-glucose ⇌ 2 NADH + 3 H+ + UDPglucuronate  (cytosol)
   Genes: 3440

5. D-Galacturonate aldose-ketose-isomerase, EC 5.3.1.12
   D-Galacturonate ⇌ D-Tagaturonate  (cytosol)
   Genes: 2347

6. D-Galacturonate aldose-ketose-isomerase, EC 5.3.1.12
   galacturonate ⇌ D-Tagaturonate  (cytosol)
   Genes: 2347

7. D-altronate hydro-lyase (2-dehydro-3-deoxy-D-gluconate-forming), EC 4.2.1.7
   D-Altronate → H2O + 2-keto-3-deoxygluconate  (cytosol)
   Genes: 2346

8. D-Mannonate:NAD+ 5-oxidoreductase, EC 1.1.1.57
   NAD + D-Mannonate ⇌ NADH + H+ + D-Fructuronate  (cytosol)
   Genes: 2348

9. D-glucuronate aldose-ketose-isomerase, EC 5.3.1.12
   Glucuronate ⇌ D-Fructuronate  (cytosol)
   Genes: 2347

10. L-lyxose aldose-ketose-isomerase, EC 5.3.1.-
   L-Lyxulose ⇌ L-Lyxose  (cytosol)
   Genes: 3190

11. L-Gulonate:NAD+ 3-oxidoreductase, EC 1.1.1.45
   NAD + Gulonate ⇌ NADH + H+ + 3-Dehydro-L-gulonate  (cytosol)

12. D-xylose:NAD+ 1-oxidoreductase, EC 1.1.1.121, 1.1.1.175
   NAD + Xylose ⇌ NADH + H+ + D-Xylonolactone  (cytosol)

13. L-Gulonate:NADP+ 6-oxidoreductase, EC 1.1.1.19
   NADP + Gulonate ⇌ NADPH + H+ + Glucuronate  (cytosol)

14. D-mannonate hydro-lyase, EC 4.2.1.8
   D-Mannonate → H2O + 2-keto-3-deoxygluconate  (cytosol)

15. 2,5-dioxopentanoate:NADP+ 5-oxidoreductase, EC 1.2.1.26, 1.2.1.3
   H2O + NADP + 2,5-Dioxopentanoate ⇌ NADPH + 2-Oxoglutarate + 2 H+  (cytosol)

Genes: 3440, 2341, 956, 3196, 2340, 2347, 2346, 2348, 3190

Subsystem: Pentose and glucuronate interconversions